2-Oxocarboxylic acid metabolism - Streptococcus suis YB51 (serotype 3)
KEGG pathway ssuy01210
Organism: Streptococcus suis YB51 (serotype 3) (Prokaryotes > Bacteria > Bacilli > Streptococcus)
Derived from the reference map by orthology, which does not show that the pathway is active here.
Class: Pathway map

2-Oxocarboxylic acids, also called 2-oxo acids and alpha-keto acids, are the most elementary set of metabolites that includes pyruvate (2-oxopropanoate), 2-oxobutanoate, oxaloacetate (2-oxosuccinate) and 2-oxoglutarate. This diagram illustrates the architecture of chain extension and modification reaction modules for 2-oxocarboxylic acids. The chain extension module RM001 is a tricarboxylic pathway where acetyl-CoA derived carbon is used to extend the chain length by one. The chain modification modules RM002 (including RM032) and RM033, together with a reductive amination step (RC00006 or RC00036), generate basic and branched-chain amino acids, respectively. The modification module RM030 is used in the biosynthesis of glucosinolates, a class of plant secondary metabolites, for conversion to oxime followed by addition of thio-glucose moiety. Furthermore, the chain extension from 2-oxoadipate to 2-oxosuberate is followed by coenzyme B biosynthesis in methonogenic archaea.

[Valine/isoleucine biosynthesis, pyruvate => valine / 2-oxobutanoate => isoleucine (module M00019, complete in this genome)]
(1) Pyruvate => (S)-2-Acetolactate. (S)-2-Acetolactate + CO2 <=> 2 Pyruvate (R00226, EC 2.2.1.6). Catalysed by acetolactate synthase I/II/III large subunit: YB51_8570; acetolactate synthase I/III small subunit: YB51_8565.
(2) (S)-2-Acetolactate <=> 3-Hydroxy-3-methyl-2-oxobutanoic acid (R05071, EC 1.1.1.86). Catalysed by ketol-acid reductoisomerase: YB51_8560.
(3) 3-Hydroxy-3-methyl-2-oxobutanoic acid => (R)-2,3-Dihydroxy-3-methylbutanoate. (R)-2,3-Dihydroxy-3-methylbutanoate + NADP+ <=> 3-Hydroxy-3-methyl-2-oxobutanoic acid + NADPH + H+ (R04440, EC 1.1.1.86). Catalysed by ketol-acid reductoisomerase: YB51_8560.
* Alternative to steps 2-3: (S)-2-Acetolactate => (R)-2,3-Dihydroxy-3-methylbutanoate. (R)-2,3-Dihydroxy-3-methylbutanoate + NADP+ <=> (S)-2-Acetolactate + NADPH + H+ (R04439, EC 1.1.1.86). Catalysed by ketol-acid reductoisomerase: YB51_8560.
(4) (R)-2,3-Dihydroxy-3-methylbutanoate => 3-Methyl-2-oxobutanoic acid. (R)-2,3-Dihydroxy-3-methylbutanoate <=> 3-Methyl-2-oxobutanoic acid + H2O (R04441, EC 4.2.1.9). Catalysed by dihydroxy-acid dehydratase: YB51_8595.
(5) 3-Methyl-2-oxobutanoic acid <=> L-Valine. L-Valine + 2-Oxoglutarate <=> 3-Methyl-2-oxobutanoic acid + L-Glutamate (R01214, EC 2.6.1.42). Catalysed by branched-chain amino acid aminotransferase: YB51_4480.
(6) New starting compound: 2-Oxobutanoate => (S)-2-Aceto-2-hydroxybutanoate. Pyruvate + 2-Oxobutanoate <=> (S)-2-Aceto-2-hydroxybutanoate + CO2 (R08648, EC 2.2.1.6). Catalysed by acetolactate synthase I/II/III large subunit: YB51_8570; acetolactate synthase I/III small subunit: YB51_8565.
(7) (S)-2-Aceto-2-hydroxybutanoate <=> (R)-3-Hydroxy-3-methyl-2-oxopentanoate (R05069, EC 1.1.1.86). Catalysed by ketol-acid reductoisomerase: YB51_8560.
(8) (R)-3-Hydroxy-3-methyl-2-oxopentanoate => (R)-2,3-Dihydroxy-3-methylpentanoate. (R)-2,3-Dihydroxy-3-methylpentanoate + NADP+ <=> (R)-3-Hydroxy-3-methyl-2-oxopentanoate + NADPH + H+ (R05068, EC 1.1.1.86). Catalysed by ketol-acid reductoisomerase: YB51_8560.
(9) (R)-2,3-Dihydroxy-3-methylpentanoate => (S)-3-Methyl-2-oxopentanoic acid. (R)-2,3-Dihydroxy-3-methylpentanoate <=> (S)-3-Methyl-2-oxopentanoic acid + H2O (R05070, EC 4.2.1.9). Catalysed by dihydroxy-acid dehydratase: YB51_8595.
(10) (S)-3-Methyl-2-oxopentanoic acid <=> L-Isoleucine. L-Isoleucine + 2-Oxoglutarate <=> (S)-3-Methyl-2-oxopentanoic acid + L-Glutamate (R02199, EC 2.6.1.42). Catalysed by branched-chain amino acid aminotransferase: YB51_4480.

[Citrate cycle, first carbon oxidation, oxaloacetate => 2-oxoglutarate (module M00010, complete in this genome)]
(1) Oxaloacetate + Acetyl-CoA => Citrate. Citrate + CoA <=> Acetyl-CoA + H2O + Oxaloacetate (R00351, EC 2.3.3.1, 2.3.3.5). Catalysed by citrate synthase: YB51_6000.
(2) Citrate => Isocitrate. Citrate <=> cis-Aconitate + H2O (R01325, EC 4.2.1.3). Catalysed by aconitate hydratase: YB51_6005. Then: Isocitrate <=> cis-Aconitate + H2O (R01900, EC 4.2.1.3). Catalysed by aconitate hydratase: YB51_6005. Alternatively: Citrate <=> Isocitrate (R01324, EC 4.2.1.3). Catalysed by aconitate hydratase: YB51_6005.
(3) Isocitrate => 2-Oxoglutarate. Isocitrate + NADP+ <=> Oxalosuccinate + NADPH + H+ (R01899, EC 1.1.1.42). Catalysed by isocitrate dehydrogenase: YB51_5995. Then: Oxalosuccinate <=> 2-Oxoglutarate + CO2 (R00268, EC 1.1.1.42). Catalysed by isocitrate dehydrogenase: YB51_5995. Alternatively: Isocitrate + NADP+ <=> 2-Oxoglutarate + CO2 + NADPH + H+ (R00267, EC 1.1.1.42). Catalysed by isocitrate dehydrogenase: YB51_5995.

[Leucine biosynthesis, 2-oxoisovalerate => 2-oxoisocaproate (module M00432, complete in this genome)]
(1) 3-Methyl-2-oxobutanoic acid + Acetyl-CoA => alpha-Isopropylmalate. alpha-Isopropylmalate + CoA <=> Acetyl-CoA + 3-Methyl-2-oxobutanoic acid + H2O (R01213, EC 2.3.3.13). Catalysed by 2-isopropylmalate synthase: YB51_8840.
(2) alpha-Isopropylmalate => (2R,3S)-3-Isopropylmalate. alpha-Isopropylmalate <=> 2-Isopropylmaleate + H2O (R03968, EC 4.2.1.33). Catalysed by 3-isopropylmalate/(R)-2-methylmalate dehydratase large subunit: YB51_8830; 3-isopropylmalate/(R)-2-methylmalate dehydratase small subunit: YB51_8825. Then: (2R,3S)-3-Isopropylmalate <=> 2-Isopropylmaleate + H2O (R04001, EC 4.2.1.33). Catalysed by 3-isopropylmalate/(R)-2-methylmalate dehydratase large subunit: YB51_8830; 3-isopropylmalate/(R)-2-methylmalate dehydratase small subunit: YB51_8825.
(3) (2R,3S)-3-Isopropylmalate => 4-Methyl-2-oxopentanoate. (2R,3S)-3-Isopropylmalate + NAD+ <=> (2S)-2-Isopropyl-3-oxosuccinate + NADH + H+ (R04426, EC 1.1.1.85). Catalysed by 3-isopropylmalate dehydrogenase: YB51_8835. Then: 4-Methyl-2-oxopentanoate + CO2 <=> (2S)-2-Isopropyl-3-oxosuccinate (R01652). Non-enzymatic.

[Isoleucine biosynthesis, pyruvate => 2-oxobutanoate (module M00535, partly present)]
(1) Pyruvate => (R)-2-Methylmalate. Reaction R07399. No gene is listed for this step.
(2) (R)-2-Methylmalate => 2-Methylmaleate. (R)-2-Methylmalate <=> 2-Methylmaleate + H2O (R03896, EC 4.2.1.35). Catalysed by 3-isopropylmalate/(R)-2-methylmalate dehydratase large subunit: YB51_8830; 3-isopropylmalate/(R)-2-methylmalate dehydratase small subunit: YB51_8825.
(3) 2-Methylmaleate => D-erythro-3-Methylmalate. 2-Methylmaleate + H2O <=> D-erythro-3-Methylmalate (R03898, EC 4.2.1.35). Catalysed by 3-isopropylmalate/(R)-2-methylmalate dehydratase large subunit: YB51_8830; 3-isopropylmalate/(R)-2-methylmalate dehydratase small subunit: YB51_8825.
(4) D-erythro-3-Methylmalate => 2-Oxobutanoate. 2-Oxobutanoate + CO2 + NADH + H+ <=> D-erythro-3-Methylmalate + NAD+ (R00994, EC 1.1.1.85). Catalysed by 3-isopropylmalate dehydrogenase: YB51_8835.

[Further reactions]
* L-Aspartate => 4-Phospho-L-aspartate. ATP + L-Aspartate <=> ADP + 4-Phospho-L-aspartate (R00480, EC 2.7.2.4). Catalysed by aspartate kinase: YB51_8135.
* 4-Phospho-L-aspartate => L-Aspartate 4-semialdehyde. L-Aspartate 4-semialdehyde + Orthophosphate + NADP+ <=> 4-Phospho-L-aspartate + NADPH + H+ (R02291, EC 1.2.1.11). Catalysed by aspartate-semialdehyde dehydrogenase: YB51_4325.
* 2-Oxoglutarate <=> L-Glutamate. L-Alanine + 2-Oxoglutarate <=> Pyruvate + L-Glutamate (R00258, EC 2.6.1.2). Catalysed by alanine-synthesizing transaminase: YB51_1740.
* 2-Oxoglutarate => Succinyl-CoA. 2-Oxoglutarate + CoA + NAD+ <=> Succinyl-CoA + CO2 + NADH + H+ (R08549, EC 1.2.1.105). Catalysed by dihydrolipoyl dehydrogenase: YB51_8330.
* 2-Oxoadipate => Glutaryl-CoA. 2-Oxoadipate + CoA + NAD+ <=> Glutaryl-CoA + CO2 + NADH + H+ (R01933, EC 1.2.1.-). Catalysed by dihydrolipoyl dehydrogenase: YB51_8330.
* Pyruvate => Acetyl-CoA. Pyruvate + CoA + NAD+ <=> Acetyl-CoA + CO2 + NADH + H+ (R00209, EC 1.2.1.104). Catalysed by pyruvate dehydrogenase E1 component subunit alpha: YB51_8345; pyruvate dehydrogenase E1 component subunit beta: YB51_8340; dihydrolipoyl dehydrogenase: YB51_8330; pyruvate dehydrogenase E2 component (dihydrolipoyllysine-residue acetyltransferase): YB51_8335.
* (S)-2-Acetolactate => (R)-Acetoin. (S)-2-Acetolactate <=> (R)-Acetoin + CO2 (R02948, EC 4.1.1.5). Catalysed by acetolactate decarboxylase: YB51_6670.
* 3-Methyl-2-oxobutanoic acid => 2-Methylpropanoyl-CoA. 3-Methyl-2-oxobutanoic acid + CoA + NAD+ <=> 2-Methylpropanoyl-CoA + CO2 + NADH + H+ (R01210, EC 1.2.1.25). Catalysed by dihydrolipoyl dehydrogenase: YB51_8330.
* 2-Oxobutanoate <=> (S)-2-Aminobutanoate. (S)-2-Aminobutanoate + 2-Oxoglutarate <=> 2-Oxobutanoate + L-Glutamate (R10991, EC 2.6.1.42). Catalysed by branched-chain amino acid aminotransferase: YB51_4480.
* (S)-3-Methyl-2-oxopentanoic acid => (S)-2-Methylbutanoyl-CoA. (S)-3-Methyl-2-oxopentanoic acid + CoA + NAD+ <=> (S)-2-Methylbutanoyl-CoA + CO2 + NADH + H+ (R03171, EC 1.2.1.25). Catalysed by dihydrolipoyl dehydrogenase: YB51_8330.
* alpha-Isopropylmalate => (2R,3S)-3-Isopropylmalate. (2R,3S)-3-Isopropylmalate <=> alpha-Isopropylmalate (R10170, EC 4.2.1.33). Catalysed by 3-isopropylmalate/(R)-2-methylmalate dehydratase large subunit: YB51_8830; 3-isopropylmalate/(R)-2-methylmalate dehydratase small subunit: YB51_8825.
* (2R,3S)-3-Isopropylmalate => 4-Methyl-2-oxopentanoate. (2R,3S)-3-Isopropylmalate + NAD+ <=> 4-Methyl-2-oxopentanoate + CO2 + NADH + H+ (R10052, EC 1.1.1.85). Catalysed by 3-isopropylmalate dehydrogenase: YB51_8835.
* 4-Methyl-2-oxopentanoate <=> L-Leucine. L-Leucine + 2-Oxoglutarate <=> 4-Methyl-2-oxopentanoate + L-Glutamate (R01090, EC 2.6.1.42). Catalysed by branched-chain amino acid aminotransferase: YB51_4480.
* 4-Methyl-2-oxopentanoate => 3-Methylbutanoyl-CoA. 4-Methyl-2-oxopentanoate + CoA + NAD+ <=> 3-Methylbutanoyl-CoA + CO2 + NADH + H+ (R01651, EC 1.2.1.25). Catalysed by dihydrolipoyl dehydrogenase: YB51_8330.
* 2-(2'-Methylthio)ethylmalic acid <=> 3-(2'-Methylthio)ethylmalic acid (R08620, EC 4.2.1.170). Catalysed by 3-isopropylmalate/(R)-2-methylmalate dehydratase large subunit: YB51_8830.
* Links 2-Oxo-5-methylthiopentanoic acid and Homomethionine. 2-Oxo-5-methylthiopentanoic acid + L-Amino acid <=> Homomethionine + 2-Oxo acid (R08622, EC 2.6.1.-). Catalysed by branched-chain amino acid aminotransferase: YB51_4480.
* 2-(3'-Methylthio)propylmalic acid <=> 3-(3'-Methylthio)propylmalic acid (R08624, EC 4.2.1.170). Catalysed by 3-isopropylmalate/(R)-2-methylmalate dehydratase large subunit: YB51_8830.
* Links 2-Oxo-6-methylthiohexanoic acid and Dihomomethionine. 2-Oxo-6-methylthiohexanoic acid + L-Amino acid <=> Dihomomethionine + 2-Oxo acid (R08626, EC 2.6.1.-). Catalysed by branched-chain amino acid aminotransferase: YB51_4480.
* 2-(4'-Methylthio)butylmalic acid <=> 3-(4'-Methylthio)butylmalic acid (R08628, EC 4.2.1.170). Catalysed by 3-isopropylmalate/(R)-2-methylmalate dehydratase large subunit: YB51_8830.
* 2-(5'-Methylthio)pentylmalic acid <=> 3-(5'-Methylthio)pentylmalic acid (R08634, EC 4.2.1.170). Catalysed by 3-isopropylmalate/(R)-2-methylmalate dehydratase large subunit: YB51_8830.
* 2-(6'-Methylthio)hexylmalic acid <=> 3-(6'-Methylthio)hexylmalic acid (R08641, EC 4.2.1.170). Catalysed by 3-isopropylmalate/(R)-2-methylmalate dehydratase large subunit: YB51_8830.
* 2-(7'-Methylthio)heptylmalic acid <=> 3-(7'-Methylthio)heptylmalic acid (R08645, EC 4.2.1.170). Catalysed by 3-isopropylmalate/(R)-2-methylmalate dehydratase large subunit: YB51_8830.

[Modules complete in this genome]
* Valine/isoleucine biosynthesis, pyruvate => valine / 2-oxobutanoate => isoleucine (M00019)
* Citrate cycle, first carbon oxidation, oxaloacetate => 2-oxoglutarate (M00010)
* Leucine biosynthesis, 2-oxoisovalerate => 2-oxoisocaproate (M00432)
* Pyruvate oxidation, pyruvate => acetyl-CoA (M00307)

[Related pathways]
* Citrate cycle (TCA cycle); Arginine biosynthesis; Alanine, aspartate and glutamate metabolism; Glycine, serine and threonine metabolism; Cysteine and methionine metabolism; Valine, leucine and isoleucine biosynthesis; Lysine biosynthesis; Lysine degradation; Pyruvate metabolism; Propanoate metabolism; Methane metabolism
